Fatty acid synthesis in Klebsiella sp M5al (part 2 of 2)
Subsystem of AGORA2 Klebsiella sp M5al, a genome-scale metabolic model of Klebsiella sp M5al, version 2.01. It holds 119 reactions and 21 genes.
Reactions are grouped by the subsystem they have in other AGORA2 strains.

53. 4-methyl-3-hydroxy-hexanoyl-ACP hydro-lyase, EC 4.2.1.59
   4-methyl-3-hydroxy-hexanoyl-ACP -> 4-methyl-trans-hex-2-enoyl-ACP + H2O  (cytoplasm)
   MetaNetX MNXR27635

54. 4-methyl-trans-hex-2-enoyl-ACPNAD+ oxidoreductase (A-specific), EC 1.3.1.9
   4-methyl-trans-hex-2-enoyl-ACP + H+ + NADH -> 4-methyl-hexanoyl-ACP + NAD+  (cytoplasm)
   Genes: Klebsiella_sp_M5al__.RAST.CDS.2358
   MetaNetX MNXR27707

55. 4-methyl-hexanoyl-ACPmalonyl-[acyl-carrier-protein] C-acyltransferase (decarboxylating), EC 2.3.1.41
   4-methyl-hexanoyl-ACP + H+ + Malonyl-[acyl-carrier protein] -> 6-methyl-3-oxo-octanoyl-ACP + acyl carrier protein + CO2  (cytoplasm)
   Genes: Klebsiella_sp_M5al__.RAST.CDS.2172 and (Klebsiella_sp_M5al__.RAST.CDS.1117 or Klebsiella_sp_M5al__.RAST.CDS.2176 or Klebsiella_sp_M5al__.RAST.CDS.4503 or Klebsiella_sp_M5al__.RAST.CDS.1111)
   MetaNetX MNXR47555

56. 6-methyl-3-oxo-octanoyl-ACPNADP+ oxidoreductase, EC 1.1.1.100
   6-methyl-3-oxo-octanoyl-ACP + H+ + NADPH <-> 6-methyl-3-hydroxy-octanoyl-ACP + NADP+  (cytoplasm)
   Genes: Klebsiella_sp_M5al__.RAST.CDS.2016 or Klebsiella_sp_M5al__.RAST.CDS.3215 or Klebsiella_sp_M5al__.RAST.CDS.4500 or Klebsiella_sp_M5al__.RAST.CDS.1498 or Klebsiella_sp_M5al__.RAST.CDS.4746 or Klebsiella_sp_M5al__.RAST.CDS.2964 or Klebsiella_sp_M5al__.RAST.CDS.1445 or Klebsiella_sp_M5al__.RAST.CDS.1735 or Klebsiella_sp_M5al__.RAST.CDS.2174 or Klebsiella_sp_M5al__.RAST.CDS.3320
   MetaNetX MNXR27638

57. 6-methyl-3-hydroxy-octanoyl-ACP hydro-lyase, EC 4.2.1.59
   6-methyl-3-hydroxy-octanoyl-ACP -> 6-methyl-trans-oct-2-enoyl-ACP + H2O  (cytoplasm)
   MetaNetX MNXR27639

58. 6-methyl-trans-oct-2-enoyl-ACPNAD+ oxidoreductase (A-specific), EC 1.3.1.9
   6-methyl-trans-oct-2-enoyl-ACP + H+ + NADH -> 6-methyl-octanoyl-ACP + NAD+  (cytoplasm)
   Genes: Klebsiella_sp_M5al__.RAST.CDS.2358
   MetaNetX MNXR27708

59. 6-methyl-octanoyl-ACPmalonyl-[acyl-carrier-protein] C-acyltransferase (decarboxylating), EC 2.3.1.41
   6-methyl-octanoyl-ACP + H+ + Malonyl-[acyl-carrier protein] -> 8-methyl-3-oxo-decanoyl-ACP + acyl carrier protein + CO2  (cytoplasm)
   Genes: (Klebsiella_sp_M5al__.RAST.CDS.2176 or Klebsiella_sp_M5al__.RAST.CDS.1117 or Klebsiella_sp_M5al__.RAST.CDS.1111 or Klebsiella_sp_M5al__.RAST.CDS.4503) and Klebsiella_sp_M5al__.RAST.CDS.2172
   MetaNetX MNXR47556

60. 8-methyl-3-oxo-decanoyl-ACPNADP+ oxidoreductase, EC 1.1.1.100
   8-methyl-3-oxo-decanoyl-ACP + H+ + NADPH <-> 8-methyl-3-hydroxy-decanoyl-ACP + NADP+  (cytoplasm)
   Genes: Klebsiella_sp_M5al__.RAST.CDS.4500 or Klebsiella_sp_M5al__.RAST.CDS.2016 or Klebsiella_sp_M5al__.RAST.CDS.3215 or Klebsiella_sp_M5al__.RAST.CDS.1498 or Klebsiella_sp_M5al__.RAST.CDS.1445 or Klebsiella_sp_M5al__.RAST.CDS.4746 or Klebsiella_sp_M5al__.RAST.CDS.2964 or Klebsiella_sp_M5al__.RAST.CDS.3320 or Klebsiella_sp_M5al__.RAST.CDS.2174 or Klebsiella_sp_M5al__.RAST.CDS.1735
   MetaNetX MNXR27642

61. 8-methyl-3-hydroxy-decanoyl-ACP hydro-lyase, EC 4.2.1.59
   8-methyl-3-hydroxy-decanoyl-ACP -> 8-methyl-trans-dec-2-enoyl-ACP + H2O  (cytoplasm)
   MetaNetX MNXR27643

62. 8-methyl-trans-dec-2-enoyl-ACPNAD+ oxidoreductase (A-specific), EC 1.3.1.9
   8-methyl-trans-dec-2-enoyl-ACP + H+ + NADH -> 8-methyl-decanoyl-ACP + NAD+  (cytoplasm)
   Genes: Klebsiella_sp_M5al__.RAST.CDS.2358
   MetaNetX MNXR27709

63. 8-methyl-decanoyl-ACPmalonyl-[acyl-carrier-protein] C-acyltransferase (decarboxylating), EC 2.3.1.41
   8-methyl-decanoyl-ACP + H+ + Malonyl-[acyl-carrier protein] -> 10-methyl-3-oxo-dodecanoyl-ACP + acyl carrier protein + CO2  (cytoplasm)
   Genes: (Klebsiella_sp_M5al__.RAST.CDS.4503 or Klebsiella_sp_M5al__.RAST.CDS.1111 or Klebsiella_sp_M5al__.RAST.CDS.1117 or Klebsiella_sp_M5al__.RAST.CDS.2176) and Klebsiella_sp_M5al__.RAST.CDS.2172
   MetaNetX MNXR47557

64. 10-methyl-3-oxo-dodecanoyl-ACPNADP+ oxidoreductase, EC 1.1.1.100
   10-methyl-3-oxo-dodecanoyl-ACP + H+ + NADPH <-> 10-methyl-3-hydroxy-dodecanoyl-ACP + NADP+  (cytoplasm)
   Genes: Klebsiella_sp_M5al__.RAST.CDS.3320 or Klebsiella_sp_M5al__.RAST.CDS.2174 or Klebsiella_sp_M5al__.RAST.CDS.1735 or Klebsiella_sp_M5al__.RAST.CDS.1445 or Klebsiella_sp_M5al__.RAST.CDS.4746 or Klebsiella_sp_M5al__.RAST.CDS.2964 or Klebsiella_sp_M5al__.RAST.CDS.1498 or Klebsiella_sp_M5al__.RAST.CDS.4500 or Klebsiella_sp_M5al__.RAST.CDS.3215 or Klebsiella_sp_M5al__.RAST.CDS.2016
   MetaNetX MNXR27646

65. 10-methyl-3-hydroxy-dodecanoyl-ACP hydro-lyase, EC 4.2.1.59
   10-methyl-3-hydroxy-dodecanoyl-ACP -> 10-methyl-trans-dodec-2-enoyl-ACP + H2O  (cytoplasm)
   MetaNetX MNXR27647

66. 10-methyl-trans-dodec-2-enoyl-ACPNAD+ oxidoreductase (A-specific), EC 1.3.1.9
   10-methyl-trans-dodec-2-enoyl-ACP + H+ + NADH -> 10-methyl-dodecanoyl-ACP + NAD+  (cytoplasm)
   Genes: Klebsiella_sp_M5al__.RAST.CDS.2358
   MetaNetX MNXR27710

67. 4-methyl-pentanoyl-ACPmalonyl-[acyl-carrier-protein] C-acyltransferase (decarboxylating), EC 2.3.1.41
   4-methyl-pentanoyl-ACP + H+ + Malonyl-[acyl-carrier protein] -> 6-methyl-3-oxo-heptanoyl-ACP + acyl carrier protein + CO2  (cytoplasm)
   Genes: (Klebsiella_sp_M5al__.RAST.CDS.4503 or Klebsiella_sp_M5al__.RAST.CDS.1111 or Klebsiella_sp_M5al__.RAST.CDS.1117 or Klebsiella_sp_M5al__.RAST.CDS.2176) and Klebsiella_sp_M5al__.RAST.CDS.2172
   MetaNetX MNXR47569

68. 6-methyl-3-oxo-heptanoyl-ACPNADP+ oxidoreductase, EC 1.1.1.100
   6-methyl-3-oxo-heptanoyl-ACP + H+ + NADPH <-> 6-methyl-3-hydroxy-heptanoyl-ACP + NADP+  (cytoplasm)
   Genes: Klebsiella_sp_M5al__.RAST.CDS.1735 or Klebsiella_sp_M5al__.RAST.CDS.3320 or Klebsiella_sp_M5al__.RAST.CDS.2174 or Klebsiella_sp_M5al__.RAST.CDS.4746 or Klebsiella_sp_M5al__.RAST.CDS.2964 or Klebsiella_sp_M5al__.RAST.CDS.1445 or Klebsiella_sp_M5al__.RAST.CDS.1498 or Klebsiella_sp_M5al__.RAST.CDS.4500 or Klebsiella_sp_M5al__.RAST.CDS.3215 or Klebsiella_sp_M5al__.RAST.CDS.2016
   MetaNetX MNXR27688

69. 3-oxoacyl-[acyl-carrier-protein] synthase (n-C6:0), EC 2.3.1.41
   Butyryl-ACP (n-C4:0ACP) + H+ + Malonyl-[acyl-carrier protein] -> 3-Oxohexanoyl-[acyl-carrier protein] + acyl carrier protein + CO2  (cytoplasm)
   Genes: ((Klebsiella_sp_M5al__.RAST.CDS.2176 or Klebsiella_sp_M5al__.RAST.CDS.1117 or Klebsiella_sp_M5al__.RAST.CDS.1111 or Klebsiella_sp_M5al__.RAST.CDS.4503) and Klebsiella_sp_M5al__.RAST.CDS.2172) or Klebsiella_sp_M5al__.RAST.CDS.4100
   MetaNetX MNXR81385

70. 3-oxoacyl-[acyl-carrier-protein] reductase (n-C6:0), EC 1.1.1.100
   3-Oxohexanoyl-[acyl-carrier protein] + H+ + NADPH <-> (R)-3-Hydroxyhexanoyl-[acyl-carrier protein] + NADP+  (cytoplasm)
   Genes: Klebsiella_sp_M5al__.RAST.CDS.1498 or Klebsiella_sp_M5al__.RAST.CDS.2016 or Klebsiella_sp_M5al__.RAST.CDS.3215 or Klebsiella_sp_M5al__.RAST.CDS.4500 or Klebsiella_sp_M5al__.RAST.CDS.2174 or Klebsiella_sp_M5al__.RAST.CDS.3320 or Klebsiella_sp_M5al__.RAST.CDS.1735 or Klebsiella_sp_M5al__.RAST.CDS.1445 or Klebsiella_sp_M5al__.RAST.CDS.4746 or Klebsiella_sp_M5al__.RAST.CDS.2964
   MetaNetX MNXR68190

71. 6-methyl-heptanoyl-ACPmalonyl-[acyl-carrier-protein] C-acyltransferase (decarboxylating), EC 2.3.1.41
   6-methyl-heptanoyl-ACP + H+ + Malonyl-[acyl-carrier protein] -> 8-methyl-3-oxo-nonanoyl-ACP + acyl carrier protein + CO2  (cytoplasm)
   Genes: Klebsiella_sp_M5al__.RAST.CDS.2172 and (Klebsiella_sp_M5al__.RAST.CDS.1111 or Klebsiella_sp_M5al__.RAST.CDS.4503 or Klebsiella_sp_M5al__.RAST.CDS.2176 or Klebsiella_sp_M5al__.RAST.CDS.1117)
   MetaNetX MNXR47570

72. 8-methyl-3-oxo-nonanoyl-ACPNADP+ oxidoreductase, EC 1.1.1.100
   8-methyl-3-oxo-nonanoyl-ACP + H+ + NADPH <-> 8-methyl-3-hydroxy-nonanoyl-ACP + NADP+  (cytoplasm)
   Genes: Klebsiella_sp_M5al__.RAST.CDS.2016 or Klebsiella_sp_M5al__.RAST.CDS.3215 or Klebsiella_sp_M5al__.RAST.CDS.4500 or Klebsiella_sp_M5al__.RAST.CDS.1498 or Klebsiella_sp_M5al__.RAST.CDS.4746 or Klebsiella_sp_M5al__.RAST.CDS.2964 or Klebsiella_sp_M5al__.RAST.CDS.1445 or Klebsiella_sp_M5al__.RAST.CDS.1735 or Klebsiella_sp_M5al__.RAST.CDS.2174 or Klebsiella_sp_M5al__.RAST.CDS.3320
   MetaNetX MNXR27692

73. 3-oxoacyl-[acyl-carrier-protein] synthase (n-C8:0), EC 2.3.1.41
   H+ + Hexanoyl-ACP (n-C6:0ACP) + Malonyl-[acyl-carrier protein] -> 3-Oxooctanoyl-[acyl-carrier protein] + acyl carrier protein + CO2  (cytoplasm)
   Genes: (Klebsiella_sp_M5al__.RAST.CDS.2172 and (Klebsiella_sp_M5al__.RAST.CDS.1111 or Klebsiella_sp_M5al__.RAST.CDS.4503 or Klebsiella_sp_M5al__.RAST.CDS.1117 or Klebsiella_sp_M5al__.RAST.CDS.2176)) or Klebsiella_sp_M5al__.RAST.CDS.4100
   MetaNetX MNXR81386

74. 3-oxoacyl-[acyl-carrier-protein] reductase (n-C8:0), EC 1.1.1.100
   3-Oxooctanoyl-[acyl-carrier protein] + H+ + NADPH <-> (R)-3-Hydroxyoctanoyl-[acyl-carrier protein] + NADP+  (cytoplasm)
   Genes: Klebsiella_sp_M5al__.RAST.CDS.1498 or Klebsiella_sp_M5al__.RAST.CDS.2016 or Klebsiella_sp_M5al__.RAST.CDS.3215 or Klebsiella_sp_M5al__.RAST.CDS.4500 or Klebsiella_sp_M5al__.RAST.CDS.1735 or Klebsiella_sp_M5al__.RAST.CDS.2174 or Klebsiella_sp_M5al__.RAST.CDS.3320 or Klebsiella_sp_M5al__.RAST.CDS.4746 or Klebsiella_sp_M5al__.RAST.CDS.2964 or Klebsiella_sp_M5al__.RAST.CDS.1445
   MetaNetX MNXR68191

75. 8-methyl-nonanoyl-ACPmalonyl-[acyl-carrier-protein] C-acyltransferase (decarboxylating), EC 2.3.1.41
   8-methyl-nonanoyl-ACP + H+ + Malonyl-[acyl-carrier protein] -> 10-methyl-3-oxo-undecanoyl-ACP + acyl carrier protein + CO2  (cytoplasm)
   Genes: (Klebsiella_sp_M5al__.RAST.CDS.1111 or Klebsiella_sp_M5al__.RAST.CDS.4503 or Klebsiella_sp_M5al__.RAST.CDS.1117 or Klebsiella_sp_M5al__.RAST.CDS.2176) and Klebsiella_sp_M5al__.RAST.CDS.2172
   MetaNetX MNXR47571

76. 10-methyl-3-oxo-undecanoyl-ACPNADP+ oxidoreductase, EC 1.1.1.100
   10-methyl-3-oxo-undecanoyl-ACP + H+ + NADPH <-> 10-methyl-3-hydroxy-undecanoyl-ACP + NADP+  (cytoplasm)
   Genes: Klebsiella_sp_M5al__.RAST.CDS.1498 or Klebsiella_sp_M5al__.RAST.CDS.4500 or Klebsiella_sp_M5al__.RAST.CDS.2016 or Klebsiella_sp_M5al__.RAST.CDS.3215 or Klebsiella_sp_M5al__.RAST.CDS.3320 or Klebsiella_sp_M5al__.RAST.CDS.2174 or Klebsiella_sp_M5al__.RAST.CDS.1735 or Klebsiella_sp_M5al__.RAST.CDS.1445 or Klebsiella_sp_M5al__.RAST.CDS.4746 or Klebsiella_sp_M5al__.RAST.CDS.2964
   MetaNetX MNXR27696

77. beta-ketoacyl-ACP synthase, EC 2.3.1.41
   Acetyl-ACP + H+ + Malonyl-[acyl-carrier protein] -> acyl carrier protein + Acetoacetyl-ACP + CO2  (cytoplasm)
   Genes: ((Klebsiella_sp_M5al__.RAST.CDS.1117 or Klebsiella_sp_M5al__.RAST.CDS.2176 or Klebsiella_sp_M5al__.RAST.CDS.1111 or Klebsiella_sp_M5al__.RAST.CDS.4503) and Klebsiella_sp_M5al__.RAST.CDS.2172) or Klebsiella_sp_M5al__.RAST.CDS.4100
   MetaNetX MNXR83172

78. 3-oxoacyl-[acyl-carrier-protein] reductase (n-C4:0), EC 1.1.1.100
   Acetoacetyl-ACP + H+ + NADPH <-> (3R)-3-Hydroxyacyl-[acyl-carrier protein] + NADP+  (cytoplasm)
   Genes: Klebsiella_sp_M5al__.RAST.CDS.2174 or Klebsiella_sp_M5al__.RAST.CDS.3320 or Klebsiella_sp_M5al__.RAST.CDS.1735 or Klebsiella_sp_M5al__.RAST.CDS.1445 or Klebsiella_sp_M5al__.RAST.CDS.4746 or Klebsiella_sp_M5al__.RAST.CDS.2964 or Klebsiella_sp_M5al__.RAST.CDS.1498 or Klebsiella_sp_M5al__.RAST.CDS.3215 or Klebsiella_sp_M5al__.RAST.CDS.2016 or Klebsiella_sp_M5al__.RAST.CDS.4500
   MetaNetX MNXR74285

79. 10-methyl-trans-undec-2-enoyl-ACPNAD+ oxidoreductase (A-specific), EC 1.3.1.9
   10-methyl-trans-undec-2-enoyl-ACP + H+ + NADH -> 10-methyl-undecanoyl-ACP + NAD+  (cytoplasm)
   Genes: Klebsiella_sp_M5al__.RAST.CDS.2358
   MetaNetX MNXR27722

80. enoyl-[acyl-carrier-protein] reductase (NADH) (n-C12:0), EC 1.3.1.9
   H+ + NADH + trans-Dodec-2-enoyl-[acyl-carrier protein] -> Dodecanoyl-ACP (n-C12:0ACP) + NAD+  (cytoplasm)
   Genes: Klebsiella_sp_M5al__.RAST.CDS.2358
   MetaNetX MNXR68770

81. 12-methyl-trans-tridec-2-enoyl-ACPNAD+ oxidoreductase (A-specific), EC 1.3.1.9
   12-methyl-trans-tridec-2-enoyl-ACP + H+ + NADH -> 12-methyl-tridecanoyl-ACP + NAD+  (cytoplasm)
   Genes: Klebsiella_sp_M5al__.RAST.CDS.2358
   MetaNetX MNXR27723

82. enoyl-[acyl-carrier-protein] reductase (NADH) (n-C14:0), EC 1.3.1.9
   H+ + NADH + trans-Tetradec-2-enoyl-[acyl-carrier protein] -> Myristoyl-ACP (n-C14:0ACP) + NAD+  (cytoplasm)
   Genes: Klebsiella_sp_M5al__.RAST.CDS.2358
   MetaNetX MNXR68773

83. 14-methyl-trans-pentadec-2-enoyl-ACPNAD+ oxidoreductase (A-specific), EC 1.3.1.9
   14-methyl-trans-pentadec-2-enoyl-ACP + H+ + NADH -> 14-methyl-pentadecanoyl-ACP + NAD+  (cytoplasm)
   Genes: Klebsiella_sp_M5al__.RAST.CDS.2358
   MetaNetX MNXR27724

84. enoyl-[acyl-carrier-protein] reductase (NADH) (n-C16:0), EC 1.3.1.9
   H+ + NADH + trans-Hexadec-2-enoyl-[acyl-carrier protein] -> NAD+ + Palmitoyl-ACP (n-C16:0ACP)  (cytoplasm)
   Genes: Klebsiella_sp_M5al__.RAST.CDS.2358
   MetaNetX MNXR74372

85. enoyl-[acyl-carrier-protein] reductase (NADH) (n-C18:0), EC 1.3.1.9
   H+ + NADH + trans-octadec-2-enoyl-[acyl-carrier protein] -> NAD+ + Octadecanoyl-ACP (n-C18:0ACP)  (cytoplasm)
   Genes: Klebsiella_sp_M5al__.RAST.CDS.2358
   MetaNetX MNXR27738

86. enoyl-[acyl-carrier-protein] reductase (NADH) (n-C4:0), EC 1.3.1.9
   But-2-enoyl-[acyl-carrier protein] + H+ + NADH -> Butyryl-ACP (n-C4:0ACP) + NAD+  (cytoplasm)
   Genes: Klebsiella_sp_M5al__.RAST.CDS.2358

87. 4-methyl-trans-pent-2-enoyl-ACPNAD+ oxidoreductase (A-specific), EC 1.3.1.9
   4-methyl-trans-pent-2-enoyl-ACP + H+ + NADH -> 4-methyl-pentanoyl-ACP + NAD+  (cytoplasm)
   Genes: Klebsiella_sp_M5al__.RAST.CDS.2358
   MetaNetX MNXR27719

88. enoyl-[acyl-carrier-protein] reductase (NADH) (n-C6:0), EC 1.3.1.9
   H+ + NADH + trans-Hex-2-enoyl-[acyl-carrier protein] -> Hexanoyl-ACP (n-C6:0ACP) + NAD+  (cytoplasm)
   Genes: Klebsiella_sp_M5al__.RAST.CDS.2358
   MetaNetX MNXR68780

89. 6-methyl-trans-hept-2-enoyl-ACPNAD+ oxidoreductase (A-specific), EC 1.3.1.9
   6-methyl-trans-hept-2-enoyl-ACP + H+ + NADH -> 6-methyl-heptanoyl-ACP + NAD+  (cytoplasm)
   Genes: Klebsiella_sp_M5al__.RAST.CDS.2358
   MetaNetX MNXR27720

90. enoyl-[acyl-carrier-protein] reductase (NADH) (n-C8:0), EC 1.3.1.9
   H+ + NADH + trans-Oct-2-enoyl-[acyl-carrier protein] -> NAD+ + Octanoyl-ACP (n-C8:0ACP)  (cytoplasm)
   Genes: Klebsiella_sp_M5al__.RAST.CDS.2358
   MetaNetX MNXR68782

91. 8-methyl-trans-non-2-enoyl-ACPNAD+ oxidoreductase (A-specific), EC 1.3.1.9
   8-methyl-trans-non-2-enoyl-ACP + H+ + NADH -> 8-methyl-nonanoyl-ACP + NAD+  (cytoplasm)
   Genes: Klebsiella_sp_M5al__.RAST.CDS.2358
   MetaNetX MNXR27721

92. 3-hydroxyacyl-CoA dehydratase (3-hydroxyisobutyryl-CoA), EC 4.2.1.17
   2-Methylprop-2-enoyl-CoA + H2O -> (S)-3-Hydroxyisobutyryl-CoA  (cytoplasm)
   Genes: Klebsiella_sp_M5al__.RAST.CDS.4110 or Klebsiella_sp_M5al__.RAST.CDS.257
   MetaNetX MNXR32870

93. 2-Methylprop-2-enoyl-CoA (2-Methylbut-2-enoyl-CoA), EC 4.2.1.17
   2-methylcrotonoyl-CoA(4-) + H2O <-> (2S,3S)-3-hydroxy-2-methylbutanoyl-CoA(4-)  (cytoplasm)
   Genes: Klebsiella_sp_M5al__.RAST.CDS.257 or Klebsiella_sp_M5al__.RAST.CDS.4110
   MetaNetX MNXR1873

94. 3-hydroxyacyl-CoA dehydrogenase (2-Methylacetoacetyl-CoA), EC 1.1.1.35
   (2S,3S)-3-hydroxy-2-methylbutanoyl-CoA(4-) + NAD+ <-> 2-methylacetoacetyl-CoA(4-) + H+ + NADH  (cytoplasm)
   Genes: unknown gene and (Klebsiella_sp_M5al__.RAST.CDS.4110 or Klebsiella_sp_M5al__.RAST.CDS.257)
   MetaNetX MNXR2909

95. Fatty-Acid- Coenzyme A Ligase (Tetradecanoate), EC 6.2.1.3
   ATP + CoA + tetradecanoate (n-C14:0) -> AMP + Diphosphate + Tetradecanoyl-CoA (n-C14:0CoA)  (cytoplasm)
   Genes: Klebsiella_sp_M5al__.RAST.CDS.4744 or Klebsiella_sp_M5al__.RAST.CDS.3565

96. C160 Fatty Acid Activation, EC 6.2.1.3
   ATP + CoA + Hexadecanoate (n-C16:0) -> AMP + Palmitoyl-CoA (n-C16:0CoA) + Diphosphate  (cytoplasm)
   Genes: Klebsiella_sp_M5al__.RAST.CDS.4744 or Klebsiella_sp_M5al__.RAST.CDS.3565

97. Fatty-Acid- Coenzyme A Ligase (Hexadecenoate)
   ATP + CoA + Hexadecenoate (n-C16:1) <-> AMP + Hexadecenoyl-CoA (n-C16:1CoA) + Diphosphate  (cytoplasm)
   Genes: Klebsiella_sp_M5al__.RAST.CDS.4744 or Klebsiella_sp_M5al__.RAST.CDS.3565
   MetaNetX MNXR99156

98. C180 Fatty Acid Activation, EC 6.2.1.3
   ATP + CoA + octadecanoate (n-C18:0) -> AMP + Diphosphate + Stearoyl-CoA (n-C18:0CoA)  (cytoplasm)
   Genes: Klebsiella_sp_M5al__.RAST.CDS.3565 or Klebsiella_sp_M5al__.RAST.CDS.4744

99. C181 Fatty Acid Activation, EC 6.2.1.3
   ATP + CoA + octadecenoate (n-C18:1) -> AMP + Octadecenoyl-CoA (n-C18:1CoA) + Diphosphate  (cytoplasm)
   Genes: Klebsiella_sp_M5al__.RAST.CDS.4744 or Klebsiella_sp_M5al__.RAST.CDS.3565

100. fatty-acid--CoA ligase (ANTEISO15), EC 6.2.1.3
   ATP + CoA + Fatty acid (Anteiso-C15:0) <-> fa4coa,Anteiso-C15:0 CoA Anteisopentadecanoyl-CoA + AMP + Diphosphate  (cytoplasm)
   Genes: Klebsiella_sp_M5al__.RAST.CDS.4744 or Klebsiella_sp_M5al__.RAST.CDS.3565
   MetaNetX MNXR27602

101. fatty-acid--CoA ligase (ANTEISO17), EC 6.2.1.3
   ATP + CoA + Fatty acid (Anteiso-C17:0) <-> fa12coa,Anteiso-C17:0 CoA Anteisoheptadecanoyl-CoA + AMP + Diphosphate  (cytoplasm)
   Genes: Klebsiella_sp_M5al__.RAST.CDS.4744 or Klebsiella_sp_M5al__.RAST.CDS.3565
   MetaNetX MNXR27605

102. fatty-acid--CoA ligase (ISO14), EC 6.2.1.3
   ATP + CoA + Fatty acid (Iso-C14:0) <-> AMP + fa1coa,Iso-C14:0 CoA Isotetradecanoyl-CoA + Diphosphate  (cytoplasm)
   Genes: Klebsiella_sp_M5al__.RAST.CDS.3565 or Klebsiella_sp_M5al__.RAST.CDS.4744
   MetaNetX MNXR27601

103. fatty-acid--CoA ligase (ISO15), EC 6.2.1.3
   ATP + CoA + Fatty acid (Iso-C15:0) <-> AMP + fa3coa,Iso-C15:0 CoA Isopentadecanoyl-CoA + Diphosphate  (cytoplasm)
   Genes: Klebsiella_sp_M5al__.RAST.CDS.4744 or Klebsiella_sp_M5al__.RAST.CDS.3565
   MetaNetX MNXR27603

104. fatty-acid--CoA ligase (ISO16), EC 6.2.1.3
   ATP + CoA + Fatty acid (iso-C16:0) <-> AMP + fa6coa,Iso-C16:0 CoA Isohexadecanoyl-CoA + Diphosphate  (cytoplasm)
   Genes: Klebsiella_sp_M5al__.RAST.CDS.4744 or Klebsiella_sp_M5al__.RAST.CDS.3565
   MetaNetX MNXR27604

105. fatty-acid--CoA ligase (ISO17), EC 6.2.1.3
   ATP + CoA + Fatty acid (Iso-C17:0) <-> AMP + fa11coa, Iso-C17:0 CoA Isoheptadecanoyl-CoA + Diphosphate  (cytoplasm)
   Genes: Klebsiella_sp_M5al__.RAST.CDS.3565 or Klebsiella_sp_M5al__.RAST.CDS.4744
   MetaNetX MNXR27606

106. 3-hydroxyacyl-CoA dehydrogenase (acetoacetyl-CoA), EC 1.1.1.35
   Acetoacetyl-CoA + H+ + NADH <-> (S)-3-hydroxybutanoyl-CoA(4-) + NAD+  (cytoplasm)
   Genes: (Klebsiella_sp_M5al__.RAST.CDS.257 or Klebsiella_sp_M5al__.RAST.CDS.4110) and unknown gene
   MetaNetX MNXR2899

107. 3-hydroxyacyl-CoA dehydratase (3-hydroxybutanoyl-CoA), EC 4.2.1.17
   (S)-3-hydroxybutanoyl-CoA(4-) <-> crotonoyl-CoA(4-) + H2O  (cytoplasm)
   Genes: Klebsiella_sp_M5al__.RAST.CDS.4110 or Klebsiella_sp_M5al__.RAST.CDS.257
   MetaNetX MNXR1863

108. 3-hydroxyacyl-CoA dehydrogenase (3-oxohexanoyl-CoA), EC 1.1.1.35
   3-Oxohexanoyl-CoA + H+ + NADH <-> (S)-3-Hydroxyhexanoyl-CoA + NAD+  (cytoplasm)
   Genes: unknown gene and (Klebsiella_sp_M5al__.RAST.CDS.257 or Klebsiella_sp_M5al__.RAST.CDS.4110)
   MetaNetX MNXR2901

109. 3-hydroxyacyl-CoA dehydrogenase (3-oxooctanoyl-CoA), EC 1.1.1.35
   3-Oxooctanoyl-CoA + H+ + NADH <-> (S)-3-Hydroxyoctanoyl-CoA + NAD+  (cytoplasm)
   Genes: unknown gene and (Klebsiella_sp_M5al__.RAST.CDS.257 or Klebsiella_sp_M5al__.RAST.CDS.4110)
   MetaNetX MNXR2902

110. 3-hydroxyacyl-CoA dehydratase (3-hydroxyoctanoyl-CoA), EC 4.2.1.17
   (S)-3-Hydroxyoctanoyl-CoA <-> H2O + trans-Oct-2-enoyl-CoA  (cytoplasm)
   Genes: Klebsiella_sp_M5al__.RAST.CDS.4110 or Klebsiella_sp_M5al__.RAST.CDS.257
   MetaNetX MNXR1867

111. 3-hydroxyacyl-CoA dehydrogenase (3-oxodecanoyl-CoA), EC 1.1.1.35
   3-Oxodecanoyl-CoA + H+ + NADH <-> (S)-3-Hydroxydecanoyl-CoA + NAD+  (cytoplasm)
   Genes: (Klebsiella_sp_M5al__.RAST.CDS.257 or Klebsiella_sp_M5al__.RAST.CDS.4110) and unknown gene
   MetaNetX MNXR2903

112. 3-hydroxyacyl-CoA dehydratase (3-hydroxydecanoyl-CoA), EC 4.2.1.17
   (S)-3-Hydroxydecanoyl-CoA <-> trans-Dec-2-enoyl-CoA + H2O  (cytoplasm)
   Genes: Klebsiella_sp_M5al__.RAST.CDS.4110 or Klebsiella_sp_M5al__.RAST.CDS.257
   MetaNetX MNXR1868

113. 3-hydroxyacyl-CoA dehydrogenase (3-oxododecanoyl-CoA), EC 1.1.1.35
   3-Oxododecanoyl-CoA + H+ + NADH <-> (S)-3-Hydroxydodecanoyl-CoA + NAD+  (cytoplasm)
   Genes: unknown gene and (Klebsiella_sp_M5al__.RAST.CDS.257 or Klebsiella_sp_M5al__.RAST.CDS.4110)
   MetaNetX MNXR2904

114. 3-hydroxyacyl-CoA dehydratase (3-hydroxydodecanoyl-CoA), EC 4.2.1.17
   (S)-3-Hydroxydodecanoyl-CoA <-> trans-Dodec-2-enoyl-CoA + H2O  (cytoplasm)
   Genes: Klebsiella_sp_M5al__.RAST.CDS.257 or Klebsiella_sp_M5al__.RAST.CDS.4110
   MetaNetX MNXR1869

115. 3-hydroxyacyl-CoA dehydrogenase (3-oxotetradecanoyl-CoA), EC 1.1.1.35
   3-Oxotetradecanoyl-CoA + H+ + NADH <-> (S)-3-Hydroxytetradecanoyl-CoA + NAD+  (cytoplasm)
   Genes: (Klebsiella_sp_M5al__.RAST.CDS.257 or Klebsiella_sp_M5al__.RAST.CDS.4110) and unknown gene
   MetaNetX MNXR2905

116. 3-hydroxyacyl-CoA dehydratase (3-hydroxytetradecanoyl-CoA), EC 4.2.1.17
   (S)-3-Hydroxytetradecanoyl-CoA <-> H2O + trans-Tetradec-2-enoyl-CoA  (cytoplasm)
   Genes: Klebsiella_sp_M5al__.RAST.CDS.4110 or Klebsiella_sp_M5al__.RAST.CDS.257
   MetaNetX MNXR1870

117. 3-hydroxyacyl-CoA dehydrogenase (3-oxohexadecanoyl-CoA), EC 1.1.1.35
   3-oxopalmitoyl-CoA(4-) + H+ + NADH <-> (S)-3-Hydroxyhexadecanoyl-CoA + NAD+  (cytoplasm)
   Genes: unknown gene and (Klebsiella_sp_M5al__.RAST.CDS.257 or Klebsiella_sp_M5al__.RAST.CDS.4110)
   MetaNetX MNXR2906

118. 3-hydroxyacyl-CoA dehydratase (3-hydroxyhexadecanoyl-CoA), EC 4.2.1.17
   (S)-3-Hydroxyhexadecanoyl-CoA <-> H2O + trans-Hexadec-2-enoyl-CoA  (cytoplasm)
   Genes: Klebsiella_sp_M5al__.RAST.CDS.4110 or Klebsiella_sp_M5al__.RAST.CDS.257
   MetaNetX MNXR1871

119. 3-hydroxyadipyl-CoA dehydrogenase (NADH), EC 1.1.1.35
   (3S)-3-Hydroxyadipyl-CoA + NAD+ -> H+ + NADH + 3-Oxoadipyl-CoA  (cytoplasm)
   Genes: (Klebsiella_sp_M5al__.RAST.CDS.257 or Klebsiella_sp_M5al__.RAST.CDS.4110) and unknown gene
   MetaNetX MNXR60328